Lactobacillus helveticus CIRM-BIA 951 (Tjmoutinho/Lactobacillus): Glycine, serine and threonine metabolism
Organism: Lactobacillus helveticus
15 reactions and 15 genes.
The model file names no subsystems; reactions are grouped by the subsystem or pathway that their identifiers have in BiGG, VMH, KEGG or MetaCyc, so a group may be only a fragment of its pathway.

- ATP + L-Aspartate ⇌ ADP + 4-Phospho-L-aspartate in the cytosol. ATP:L-aspartate 4-phosphotransferase (EC 2.7.2.4), encoded by 1226334_._3_._peg_._25.
- NADPH + H+ + 4-Phospho-L-aspartate → NADP + Phosphate + L-Aspartate4-semialdehyde in the cytosol. L-Aspartate-4-semialdehyde:NADP+ oxidoreductase (phosphorylating) (EC 1.2.1.11), encoded by 1226334_._3_._peg_._32 or 1226334_._3_._peg_._32.
- ATP + Glycerate ⇌ ADP + H+ + 3-Phosphoglycerate in the cytosol. ATP:(R)-glycerate 3-phosphotransferase (EC 2.7.1.31), encoded by 1226334_._3_._peg_._652 or 1226334_._3_._peg_._1403.
- NAD + 3-Phosphoglycerate ⇌ NADH + H+ + 3-Phosphonooxypyruvate in the cytosol. 3-Phospho-D-glycerate:NAD+ 2-oxidoreductase (EC 1.1.1.95), encoded by 1226334_._3_._peg_._199.
- 2-Oxoglutarate + phosphoserine ⇌ L-Glutamate + 3-Phosphonooxypyruvate in the cytosol. 3-Phosphoserine:2-oxoglutarate aminotransferase (EC 2.6.1.52), encoded by 1226334_._3_._peg_._198.
- H2O + Glycine + 5-10-Methylenetetrahydrofolate ⇌ L-Serine + Tetrahydrofolate in the cytosol. 5,10-Methylenetetrahydrofolate:glycine hydroxymethyltransferase (EC 2.1.2.1), encoded by 1226334_._3_._peg_._1871.
- L-Serine → NH3 + Pyruvate in the cytosol. L-serine ammonia-lyase (EC 4.2.1.13, 4.3.1.17, 4.3.1.19), encoded by 1226334_._3_._peg_._2027 and 1226334_._3_._peg_._2028.
- L-Serine + H+ + H2S ⇌ H2O + L-Cysteine in the cytosol. L-serine hydro-lyase (adding hydrogen sulfide, L-cysteine-forming) (EC 4.2.1.22), encoded by 1226334_._3_._peg_._714.
- NADP + Glycerate ⇌ NADPH + H+ + Hydroxypyruvate in the cytosol. D-Glycerate:NADP+ 2-oxidoreductase (EC 1.1.1.79, 1.1.1.81), encoded by (1226334_._3_._peg_._1766 or 1226334_._3_._peg_._1767 or 1226334_._3_._peg_._1768) or (1226334_._3_._peg_._1766 or 1226334_._3_._peg_._1767 or 1226334_._3_._peg_._1768).
- NAD + Glycerate ⇌ NADH + H+ + Hydroxypyruvate in the cytosol. D-Glycerate:NAD+ 2-oxidoreductase (EC 1.1.1.26, 1.1.1.29, 1.1.1.81), encoded by (1226334_._3_._peg_._1766 or 1226334_._3_._peg_._1767 or 1226334_._3_._peg_._1768) or (1226334_._3_._peg_._1766 or 1226334_._3_._peg_._1767 or 1226334_._3_._peg_._1768) or (1226334_._3_._peg_._1766 or 1226334_._3_._peg_._1767 or 1226334_._3_._peg_._1768).
- NADP + Choline ⇌ NADPH + H+ + Betaine aldehyde in the cytosol. rxn12191 (EC 1.1.1.-, 1.1.1.1), encoded by 1226334_._3_._peg_._1512.
- NAD + Choline ⇌ NADH + H+ + Betaine aldehyde in the cytosol. choline dehydrogenase (EC 1.1.1.1), encoded by 1226334_._3_._peg_._1512.
- H2O + Cystathionine → NH3 + L-Cysteine + 2-Oxobutyrate in the cytosol. L-cystathionine cysteine-lyase (deaminating; 2-oxobutanoate-forming) (EC 4.4.1.1), encoded by 1226334_._3_._peg_._713.
- NAD + 1-Aminopropan-2-ol → NADH + H+ + Aminoacetone in the cytosol. (R)-1-Aminopropan-2-ol:NAD+ oxidoreductase (EC 1.1.1.75), no gene assigned.
- H2O + O2 + Aminoacetone → NH3 + H2O2 + 2-Oxopropanal in the cytosol. Aminoacetone:oxygen oxidoreductase(deaminating)(flavin-containing) (EC 1.4.3.21, 1.4.3.4), no gene assigned.